The Consensus Genome-Scale Metabolic Model of Yeast (hongzhonglu/digital_cell_course), a genome-scale metabolic model of Saccharomyces cerevisiae S288C: subsystems with one or two reactions

Biotin metabolism
1. 8-amino-7-oxononanoate synthase (r_0094)
   H+ + L-alanine + pimeloyl-CoA => 8-amino-7-oxononanoate + CO2 + CoA  (cytoplasm)
   Evidence: PMID 16269718
   Note: model.S(601,77) curated (PR #222)

Transport [e, ce]
1. zymosterol transport (r_1278)
   zymosterol [extracellular] <=> zymosterol [cell envelope]
   Genes: PDR11 or AUS1
   Evidence: PMID 12077145

Propanoate metabolism
1. methylglyoxal synthase (r_1936)
   dihydroxyacetone phosphate => methylglyoxal + phosphate  (cytoplasm)

Superoxide metabolism
1. superoxide:superoxide oxidoreductase (r_4190), EC 1.15.1.1
   2 H+ + 2 superoxide => hydrogen peroxide + oxygen  (mitochondrion)
   Genes: SOD2
   Note: added after new annotation (PR #142) | rxnDirection curated (PR #227)
2. superoxide:superoxide oxidoreductase (r_4270), EC 1.15.1.1
   2 H+ + 2 superoxide => hydrogen peroxide + oxygen  (cytoplasm)
   Genes: SOD1
   Note: added after new annotation (PR #142) | rxnDirection curated (PR #227)

Transport [m, v]
1. Zinc transporter YKE4 (r_4195)
   Zn(2+) [mitochondrion] <=> Zn(2+) [vacuole]
   Genes: ZRC1 or COT1
   Note: added after new annotation (PR #142)

Other
1. Benzil reductase ((S)-benzoin forming) IRC24 (EC 1.1.1.320) (Increased recombination centers protein 24) (r_4198)
   NADP(+) + (S)-benzoin <=> H+ + NADPH + benzil  (cytoplasm)
   Genes: IRC24
   Note: added after new annotation (PR #142)

Threonylcarbamoyladenosine metabolism
1. ATP:L-threonyl,bicarbonate adenylyltransferase (r_4247), EC 2.7.7.87
   ATP + bicarbonate + L-threonine => diphosphate + H2O + L-Threonylcarbamoyladenylate  (cytoplasm)
   Genes: SUA5
   Note: added after new annotation (PR #142)

Ascorbate and aldarate metabolism
1. D-Glucuronolactone:NAD+ oxidoreductase (r_4296), EC 1.2.1.3
   2 H2O + NAD + D-Glucuronolactone => 3 H+ + NADH + D-Glucarate  (cytoplasm)
   Genes: HFD1
   Note: added after new annotation (PR #142) | rxnDirection curated (PR #227)
2. 4-Trimethylammoniobutanal:NAD+ 1-oxidoreductase; 4-Trimethylammoniobutanal:NAD+ oxidoreductase (r_4297), EC 1.2.1.3
   H2O + NAD + 4-Trimethylammoniobutanal <=> 2 H+ + NADH + 4-Trimethylammoniobutanoate  (cytoplasm)
   Genes: HFD1
   Note: added after new annotation (PR #142) | model.S(601,3658) curated (PR #222)

Insect hormone biosynthesis
1. farnesal:NAD+ oxidoreductase (r_4307), EC 1.2.1.3
   H2O + NAD + 2-trans,6-trans-Farnesal <=> 2 H+ + NADH + Farnesoic acid  (cytoplasm)
   Genes: HFD1
   Note: added after new annotation (PR #142) | model.S(601,3668) curated (PR #222)

Taurine and hypotaurine metabolism
1. alkaline phosphatase (r_4351), EC 3.1.3.-
   H2O + cysteamine S-phosphate => phosphate + cysteamine  (cytoplasm)
   Note: added after the Biolog update (PR #149); rhea:37251;cysteamine S-phosphate_P Source
2. Cysteamine:oxygen oxidoreductase (r_4353), EC 1.13.11.19
   oxygen + cysteamine => H+ + hypotaurine  (cytoplasm)
   Note: added after the Biolog update (PR #149); rhea:14409;cysteamine S-phosphate_P Source